KBase model GCF_001315015.1: genome-scale metabolic model of Azospirillum brasilense

The model has 1325 reactions, 1185 metabolites and 1211 genes. Metabolites by compartment: cytosol 1078, extracellular space 107.
The model file names no subsystems; reactions are grouped by the subsystem or pathway that their identifiers have in BiGG, VMH, KEGG or MetaCyc, so a group may be only a fragment of its pathway.

Subsystems (reactions, genes):
- Reactions with no subsystem: 235, 254
- Exchange and demand reactions: 110, 0
- Glycerophospholipid metabolism: 91, 15
- Transport: 59, 88
- Purine metabolism: 58, 72
- Transport, Inner Membrane: 42, 132
- Pyrimidine metabolism: 41, 41
- Fatty acid biosynthesis: 36, 41
- Porphyrin and chlorophyll metabolism: 36, 28
- Glycolysis / Gluconeogenesis: 23, 45
- Glycine, serine and threonine metabolism: 22, 35
- Arginine and proline metabolism: 21, 31
- Cysteine and methionine metabolism: 20, 24
- Phenylalanine, tyrosine and tryptophan biosynthesis: 19, 20
- Oxidative Phosphorylation: 18, 47
- Valine, leucine and isoleucine degradation: 18, 29
- Lipopolysaccharide biosynthesis: 18, 12
- Fatty acid elongation: 17, 16
- Histidine metabolism: 16, 26
- Glyoxylate and dicarboxylate metabolism: 16, 34
- Nicotinate and nicotinamide metabolism: 14, 20
- Ubiquinone and other terpenoid-quinone biosynthesis: 14, 16
- Folate biosynthesis: 13, 28
- Alanine, aspartate and glutamate metabolism: 13, 26
- Terpenoid backbone biosynthesis: 12, 6
- Pentose phosphate pathway: 12, 16
- Vitamin B6 metabolism: 11, 9
- Citrate cycle (TCA cycle): 11, 19
- Pantothenate and CoA biosynthesis: 11, 12
- Lysine biosynthesis: 11, 8
- Inorganic Ion Transport and Metabolism: 10, 20
- Amino sugar and nucleotide sugar metabolism: 10, 16
- Pyruvate metabolism: 10, 20
- Lipopolysaccharide Biosynthesis / Recycling: 10, 0
- Starch and sucrose metabolism: 9, 9
- Riboflavin metabolism: 9, 7
- Propanoate metabolism: 9, 15
- Nitrogen metabolism: 9, 17
- Valine, leucine and isoleucine biosynthesis: 9, 11
- Galactose metabolism: 9, 16
- Pentose and glucuronate interconversions: 8, 10
- Peptidoglycan biosynthesis: 7, 4
- Fructose and mannose metabolism: 7, 11
- One carbon pool by folate: 7, 6
- Lysine degradation: 7, 7
- Glutathione metabolism: 6, 12
- Streptomycin biosynthesis: 6, 10
- Methane metabolism: 6, 8
- beta-Alanine metabolism: 6, 21
- Alternate Carbon Metabolism: 6, 8
- Thiamine metabolism: 6, 6
- Cofactor and Prosthetic Group Biosynthesis: 5, 9
- Glycerolipid metabolism: 5, 13
- Fatty Acid Degradation: 4, 17
- Phenylalanine metabolism: 4, 6
- Naphthalene degradation: 4, 2
- Benzoate degradation: 3, 5
- Carotenoid biosynthesis: 3, 3
- Sulfur metabolism: 3, 2
- D-Alanine metabolism: 3, 3
- D-Glutamine and D-glutamate metabolism: 3, 3
- Biotin metabolism: 3, 3
- Transport, extracellular: 3, 3
- Synthesis and degradation of ketone bodies: 3, 3
- Cysteine Metabolism: 2, 6
- glycerol-3-phosphate to cytochrome bo oxidase electron transfer: 2, 1
- Tyrosine metabolism: 2, 1
- Taurine and hypotaurine metabolism: 2, 7
- Transport, Vacuolar: 2, 1
- Inositol phosphate metabolism: 2, 2
- Carbon fixation in photosynthetic organisms: 2, 4
- superpathway of chorismate metabolism: 2, 1
- Butanoate metabolism: 2, 14
- Citric Acid Cycle: 2, 5
- Lipid A-core biosynthesis (E. coli K-12): 2, 2
- adenosylcobalamin biosynthesis II (aerobic): 2, 4
- aerobic respiration I (cytochrome c): 2, 8
- long-chain fatty acid activation: 2, 12
- Biosynthesis of siderophore group nonribosomal peptides: 1, 1
- superpathway of (Kdo)2-lipid A biosynthesis: 1, 1
- (aminomethyl)phosphonate degradation: 1, 1
- Polycyclic aromatic hydrocarbon degradation: 1, 1
- Purine and Pyrimidine Biosynthesis: 1, 1
- poly(ribitol phosphate) wall teichoic acid biosynthesis I (B. subtilis): 1, 1
- Cyanoamino acid metabolism: 1, 3
- Vitamin B12 metabolism: 1, 1
- catechol degradation to beta-ketoadipate: 1, 1
- superpathway of phospholipid biosynthesis I (bacteria): 1, 2
- Peptidoglycan Metabolism: 1, 1
- superoxide radicals degradation: 1, 2
- Dioxin degradation: 1, 1
- Oxidoreduction of electron transfer metabolites: 1, 14
- rubber biosynthesis: 1, 1
- Alanine and Aspartate Metabolism: 1, 1
- heterolactic fermentation: 1, 1
- ATP biosynthesis: 1, 6
- acetoin degradation: 1, 4
- enterobacterial common antigen biosynthesis: 1, 1
- pyruvate to cytochrome bo oxidase electron transfer: 1, 1
- Methionine and cysteine metabolism: 1, 1
- L-valine degradation I: 1, 2
- Valine, leucine, and isoleucine metabolism: 1, 3
- Central Metabolism: 1, 2
- Carbon fixation pathways in prokaryotes: 1, 5
- superpathway of cytosolic glycolysis (plants), pyruvate dehydrogenase and TCA cycle: 1, 4
- Channel-type facilitator: 1, 3
- Ascorbate and aldarate metabolism: 1, 1
- trehalose biosynthesis I: 1, 1
- Nucleotide Metabolism: 1, 1
- arsenic detoxification (mammals): 1, 1
- Aminobenzoate degradation: 1, 18
- superpathway of histidine, purine, and pyrimidine biosynthesis: 1, 1
- Transport, Outer Membrane Porin: 1, 3
- Respiration: 1, 1
- sedoheptulose bisphosphate bypass: 1, 1
- pyruvate fermentation to ethanol II: 1, 1
- Alternate Carbon: 1, 1
- superpathway of purine nucleotides de novo biosynthesis II: 1, 1
- Fatty acid activation: 1, 12
- L-leucine degradation I: 1, 0
- Fatty acid synthesis: 1, 0
- Threonine and Lysine Metabolism: 1, 0
- Lipids: 1, 0
- Teichoic acid biosynthesis: 1, 0
- L-lysine biosynthesis I: 1, 0

Biomass reaction GramNegativeBiomass auto biomass: 35.5403 H2O + 40.1102 ATP + 0.00309647 NAD + 0.00309647 NADP + 0.00309647 CoA + 0.00309647 FAD + 0.00309647 Pyridoxal phosphate + 0.00309647 S-Adenosyl-L-methionine + 0.219088 L-Glutamate + 0.00309647 Heme + 0.00309647 Mn2+ + 0.50987 Glycine + 0.00309647 Zn2+ + 0.427934 L-Alanine + 0.135407 GTP + 0.285438 L-Lysine + 0.200831 L-Aspartate + 0.00309647 GSH + 0.00309647 Sulfate + 0.246697 L-Arginine + 0.0841036 CTP + 0.219088 L-Glutamine + 0.179456 L-Serine + 0.00309647 TPP + 0.00309647 Cu2+ + 0.127801 L-Methionine + 0.0908319 UTP + 0.00309647 Ca2+ + 0.0472019 L-Tryptophan + 0.154519 L-Phenylalanine + 0.120677 L-Tyrosine + 0.0761465 L-Cysteine + 0.00309647 Tetrahydrofolate + 0.00309647 Cl- + 0.375389 L-Leucine + 0.0101552 dATP + 0.00309647 Putrescine + 0.0792636 L-Histidine + 0.184355 L-Proline + 0.200831 L-Asparagine + 0.00309647 Co2+ + 0.352233 L-Valine + 0.211073 L-Threonine + 0.00309647 Calomide + 0.00309647 10-Formyltetrahydrofolate + 0.00309647 K+ + 0.00309647 Riboflavin + 0.0218801 dGTP + 0.00309647 Mg + 0.00309647 Spermidine + 0.241799 L-Isoleucine + 0.00309647 5-Methyltetrahydrofolate + 0.0218801 dCTP + 0.0101552 TTP + 0.00309647 Siroheme + 0.0250106 Bactoprenyl diphosphate + 0.00309647 Fe2+ + 0.00309647 fe3 + 0.00309647 ACP + 0.00309647 2-Demethylmenaquinone 8 + 0.0250106 core oligosaccharide lipid A + 0.00309647 Menaquinone 8 + 0.010648 phosphatidylethanolamine dioctadecanoyl + 0.010648 Phosphatidylglycerol dioctadecanoyl + 0.00309647 Ubiquinone-8 + 0.0250106 Peptidoglycan polymer (n subunits) + 0.010648 Diisoheptadecanoylphosphatidylethanolamine + 0.010648 Dianteisoheptadecanoylphosphatidylethanolamine + 0.010648 Diisoheptadecanoylphosphatidylglycerol + 0.010648 Dianteisoheptadecanoylphosphatidylglycerol + 0.010648 Stearoylcardiolipin (B. subtilis) + 0.010648 Isoheptadecanoylcardiolipin (B. subtilis) + 0.010648 Anteisoheptadecanoylcardiolipin (B. subtilis) + Protein biosynthesis + DNA replication + RNA transcription => 40 ADP + 39.9969 Phosphate + 0.484589 PPi + 40 H+ + 0.00309647 Dimethylbenzimidazole + 0.00309647 Cobinamide + Biomass + 0.00309647 apo-ACP + 0.0250106 Peptidoglycan polymer (n-1 subunits)